# Aminoacyl-tRNA biosynthesis - Haemophilus influenzae R2846 (nontypeable)
KEGG pathway hie00970
Organism: Haemophilus influenzae R2846 (nontypeable) (Prokaryotes > Bacteria > other Gammaproteobacteria > Haemophilus)
The steps and any description are KEGG's general ones. This genome's genes are matched to them by orthology.
Class: Genetic Information Processing > Translation

Reactions:
* L-Tyrosine => L-Tyrosyl-tRNA(Tyr). ATP + L-Tyrosine + tRNA(Tyr) <=> AMP + Diphosphate + L-Tyrosyl-tRNA(Tyr) (R02918, EC 6.1.1.1). Catalysed by tyrosyl-tRNA synthetase: tyrZ (R2846_1086).
* L-Alanine => L-Alanyl-tRNA. ATP + L-Alanine + tRNA(Ala) <=> AMP + Diphosphate + L-Alanyl-tRNA (R03038, EC 6.1.1.7). Catalysed by alanyl-tRNA synthetase: alaS (R2846_1513).
* L-Arginine => L-Arginyl-tRNA(Arg). ATP + L-Arginine + tRNA(Arg) <=> AMP + Diphosphate + L-Arginyl-tRNA(Arg) (R03646, EC 6.1.1.19). Catalysed by arginyl-tRNA synthetase: argS (R2846_1057).
* L-Asparagine => L-Asparaginyl-tRNA(Asn). ATP + L-Asparagine + tRNA(Asn) <=> AMP + Diphosphate + L-Asparaginyl-tRNA(Asn) (R03648, EC 6.1.1.22). Catalysed by asparaginyl-tRNA synthetase: asnS (R2846_0983).
* L-Cysteine => L-Cysteinyl-tRNA(Cys). ATP + L-Cysteine + tRNA(Cys) <=> AMP + Diphosphate + L-Cysteinyl-tRNA(Cys) (R03650, EC 6.1.1.16). Catalysed by cysteinyl-tRNA synthetase: cysS (R2846_0568).
* L-Glutamine => Glutaminyl-tRNA. ATP + L-Glutamine + tRNA(Gln) <=> AMP + Diphosphate + Glutaminyl-tRNA (R03652, EC 6.1.1.18). Catalysed by glutaminyl-tRNA synthetase: glnS (R2846_0833).
* Glycine => Glycyl-tRNA(Gly). ATP + Glycine + tRNA(Gly) <=> AMP + Diphosphate + Glycyl-tRNA(Gly) (R03654, EC 6.1.1.14). Catalysed by glycyl-tRNA synthetase alpha chain: glyQ (R2846_1383); glycyl-tRNA synthetase beta chain: glyS (R2846_1386).
* L-Histidine => L-Histidyl-tRNA(His). ATP + L-Histidine + tRNA(His) <=> AMP + Diphosphate + L-Histidyl-tRNA(His) (R03655, EC 6.1.1.21). Catalysed by histidyl-tRNA synthetase: hisS (R2846_0211).
* L-Isoleucine => L-Isoleucyl-tRNA(Ile). ATP + L-Isoleucine + tRNA(Ile) <=> AMP + Diphosphate + L-Isoleucyl-tRNA(Ile) (R03656, EC 6.1.1.5). Catalysed by isoleucyl-tRNA synthetase: ileS (R2846_1347).
* L-Leucine => L-Leucyl-tRNA. ATP + L-Leucine + tRNA(Leu) <=> AMP + Diphosphate + L-Leucyl-tRNA (R03657, EC 6.1.1.4). Catalysed by leucyl-tRNA synthetase: leuS (R2846_1396).
* L-Lysine => L-Lysyl-tRNA. ATP + L-Lysine + tRNA(Lys) <=> AMP + Diphosphate + L-Lysyl-tRNA (R03658, EC 6.1.1.6). Catalysed by lysyl-tRNA synthetase, class II: lysU (R2846_1133).
* L-Methionine => L-Methionyl-tRNA. ATP + L-Methionine + tRNA(Met) <=> AMP + Diphosphate + L-Methionyl-tRNA (R03659, EC 6.1.1.10). Catalysed by methionyl-tRNA synthetase: metG (R2846_0796).
* L-Methionyl-tRNA + 10-Formyltetrahydrofolate <=> Tetrahydrofolate + N-Formylmethionyl-tRNA (R03940, EC 2.1.2.9). Catalysed by methionyl-tRNA formyltransferase: fmt (R2846_1721).
* L-Phenylalanine => L-Phenylalanyl-tRNA(Phe). ATP + L-Phenylalanine + tRNA(Phe) <=> AMP + Diphosphate + L-Phenylalanyl-tRNA(Phe) (R03660, EC 6.1.1.20). Catalysed by phenylalanyl-tRNA synthetase alpha chain: pheS (R2846_0974); phenylalanyl-tRNA synthetase beta chain: pheT (R2846_0973).
* L-Proline => L-Prolyl-tRNA(Pro). ATP + L-Proline + tRNA(Pro) <=> AMP + Diphosphate + L-Prolyl-tRNA(Pro) (R03661, EC 6.1.1.15). Catalysed by prolyl-tRNA synthetase: proS (R2846_1595).
* L-Serine => L-Seryl-tRNA(Ser). ATP + L-Serine + tRNA(Ser) <=> AMP + Diphosphate + L-Seryl-tRNA(Ser) (R03662, EC 6.1.1.11). Catalysed by seryl-tRNA synthetase: serS (R2846_0532).
* L-Threonine => L-Threonyl-tRNA(Thr). ATP + L-Threonine + tRNA(Thr) <=> AMP + Diphosphate + L-Threonyl-tRNA(Thr) (R03663, EC 6.1.1.3). Catalysed by threonyl-tRNA synthetase: thrS (R2846_0846).
* L-Tryptophan => L-Tryptophanyl-tRNA(Trp). ATP + L-Tryptophan + tRNA(Trp) <=> AMP + Diphosphate + L-Tryptophanyl-tRNA(Trp) (R03664, EC 6.1.1.2). Catalysed by tryptophanyl-tRNA synthetase: trpS (R2846_1703).
* L-Valine => L-Valyl-tRNA(Val). ATP + L-Valine + tRNA(Val) <=> AMP + Diphosphate + L-Valyl-tRNA(Val) (R03665, EC 6.1.1.9). Catalysed by valyl-tRNA synthetase: valS (R2846_0873).
* L-Aspartate => L-Aspartyl-tRNA(Asp). tRNA(Asp) + L-Aspartate + ATP <=> L-Aspartyl-tRNA(Asp) + Diphosphate + AMP (R05577, EC 6.1.1.12). Catalysed by aspartyl-tRNA synthetase: aspS (R2846_0263).
* L-Glutamate => L-Glutamyl-tRNA(Glu). tRNA(Glu) + L-Glutamate + ATP <=> L-Glutamyl-tRNA(Glu) + Diphosphate + AMP (R05578, EC 6.1.1.17). Catalysed by glutamyl-tRNA synthetase: gltX (R2846_0309).
* L-Serine => L-Seryl-tRNA(Sec). ATP + L-Serine + tRNA(Sec) <=> AMP + Diphosphate + L-Seryl-tRNA(Sec) (R08218, EC 6.1.1.11). Catalysed by seryl-tRNA synthetase: serS.
* L-Seryl-tRNA(Sec) => L-Selenocysteinyl-tRNA(Sec). L-Seryl-tRNA(Sec) + Selenophosphoric acid <=> L-Selenocysteinyl-tRNA(Sec) + Orthophosphate (R08219, EC 2.9.1.1). Catalysed by L-seryl-tRNA(Ser) seleniumtransferase: selA (R2846_1622).

Other genes on the map:
* trnA2 (R2846_0527): tRNA-Ala [K14218]
* trnA4 (R2846_1604): tRNA-Ala [K14218]
* trnA3 (R2846_0655): tRNA-Ala [K14218]
* trnA1 (R2846_0310): tRNA-Ala [K14218]
* trnR2 (R2846_0522): tRNA-Arg [K14219]
* trnR1 (R2846_0397): tRNA-Arg [K14219]
* trnR4 (R2846_1696): tRNA-Arg [K14219]
* trnR3 (R2846_1695): tRNA-Arg [K14219]
* trnN2 (R2846_1562): tRNA-Asn [K14220]
* trnN1 (R2846_0774): tRNA-Asn [K14220]
* trnD1 (R2846_0385): tRNA-Asp [K14221]
* trnD2 (R2846_0501): tRNA-Asp [K14221]
* trnD3 (R2846_0502): tRNA-Asp [K14221]
* trnC (R2846_0559): tRNA-Cys [K14222]
* trnQ1 (R2846_1106): tRNA-Gln [K14223]
* trnQ2 (R2846_1107): tRNA-Gln [K14223]
* trnE1 (R2846_0382): tRNA-Glu [K14224]
* trnE3 (R2846_1730): tRNA-Glu [K14224]
* trnE2 (R2846_0413): tRNA-Glu [K14224]
* trnG1 (R2846_0512): tRNA-Gly [K14225]
* trnG3 (R2846_0675): tRNA-Gly [K14225]
* trnG2 (R2846_0560): tRNA-Gly [K14225]
* trnG4 (R2846_1710): tRNA-Gly [K14225]
* trnH (R2846_0523): tRNA-His [K14226]
* trnI1 (R2846_0526): tRNA-Ile [K14227]
* trnI2 (R2846_0654): tRNA-Ile [K14227]
* trnI3 (R2846_1605): tRNA-Ile [K14227]
* trnL5 (R2846_0134): tRNA-Leu [K14228]
* trnL1 (R2846_0511): tRNA-Leu [K14228]
* trnL2 (R2846_0558): tRNA-Leu [K14228]
* trnL3 (R2846_0901): tRNA-Leu [K14228]
* trnL4 (R2846_1108): tRNA-Leu [K14228]
* trnK1 (R2846_0198): tRNA-Lys [K14229]
* trnK4 (R2846_0557): tRNA-Lys [K14229]
* trnK3 (R2846_0510): tRNA-Lys [K14229]
* trnK2 (R2846_0199): tRNA-Lys [K14229]
* trnM1 (R2846_0520): tRNA-Met [K14230]
* trnM2 (R2846_0801): tRNA-Met [K14230]
* trnM4 (R2846_1387): tRNA-Met [K14230]
* trnM3 (R2846_1109): tRNA-Met [K14230]
* trnF (R2846_1563): tRNA-Phe [K14231]
* trnP1 (R2846_0396): tRNA-Pro [K14232]
* trnP2 (R2846_0524): tRNA-Pro [K14232]
* trnS4 (R2846_1694): tRNA-Ser [K14233]
* trnS1 (R2846_0254): tRNA-Ser [K14233]
* trnS3 (R2846_0602): tRNA-Ser [K14233]
* trnS2 (R2846_0328): tRNA-Ser [K14233]
* trnT2 (R2846_1712): tRNA-Thr [K14234]
* trnT1 (R2846_1709): tRNA-Thr [K14234]
* trnW (R2846_0386): tRNA-Trp [K14235]
* trnY (R2846_1711): tRNA-Tyr [K14236]
* trnV5 (R2846_1048): tRNA-Val [K14237]
* trnV1 (R2846_0305): tRNA-Val [K14237]
* trnV4 (R2846_0308): tRNA-Val [K14237]
* trnV2 (R2846_0306): tRNA-Val [K14237]
* trnV3 (R2846_0307): tRNA-Val [K14237]
* trnU (R2846_1623): tRNA-Sec [K14238]

Compounds on the reference map, across all species:
L-Glutamate; Glycine; L-Alanine; L-Lysine; L-Aspartate; L-Arginine; L-Glutamine; L-Serine; L-Methionine; L-Tryptophan; L-Phenylalanine; L-Tyrosine; L-Cysteine; Tetrahydrofolate; L-Leucine; L-Histidine; L-Proline; L-Asparagine; L-Valine; L-Threonine; 10-Formyltetrahydrofolate; L-Isoleucine; L-Alanyl-tRNA; O-Phospho-L-serine; L-Lysyl-tRNA; L-Leucyl-tRNA; L-Arginyl-tRNA(Arg); Glutaminyl-tRNA; Glycyl-tRNA(Gly); L-Methionyl-tRNA; L-Seryl-tRNA(Ser); L-Valyl-tRNA(Val); L-Prolyl-tRNA(Pro); L-Tyrosyl-tRNA(Tyr); L-Aspartyl-tRNA(Asp); L-Glutamyl-tRNA(Glu); L-Histidyl-tRNA(His); L-Threonyl-tRNA(Thr); L-Cysteinyl-tRNA(Cys); L-Isoleucyl-tRNA(Ile); N-Formylmethionyl-tRNA; L-Asparaginyl-tRNA(Asn); L-Phenylalanyl-tRNA(Phe); L-Tryptophanyl-tRNA(Trp); L-Glutamyl-tRNA(Gln); L-Aspartyl-tRNA(Asn); L-Seryl-tRNA(Sec); L-Selenocysteinyl-tRNA(Sec); L-Pyrrolysine; O-Phosphoseryl-tRNA(Sec); O-Phosphoseryl-tRNA(Cys); L-Pyrrolysyl-tRNA(Pyl)

Related pathways:
* Alanine, aspartate and glutamate metabolism; Glycine, serine and threonine metabolism; Cysteine and methionine metabolism; Valine, leucine and isoleucine biosynthesis; Lysine biosynthesis; Arginine and proline metabolism; Histidine metabolism; Tryptophan metabolism; Phenylalanine, tyrosine and tryptophan biosynthesis
